Amino sugar and nucleotide sugar metabolism in Legionella wadsworthii
Subsystem of 28088.5 (emmamglass/ProbioticsAndWomensHealth), a genome-scale metabolic model of Legionella wadsworthii. It holds 17 reactions and 28 genes.
The model file names no subsystems; reactions are grouped by the subsystem or pathway that their identifiers have in BiGG, VMH, KEGG or MetaCyc, so a group may be only a fragment of its pathway.
The model names genes by KEGG entries, such as drs:DEHRE_13200. These are probably homologs, not this organism's own genes.

1. rxn07474 (rxn07474_c), EC 2.6.1.87, 2.6.1.92
   UDP-L-Ara4O + L-Glutamate <-> UDP-L-Ara4N + 2-Oxoglutarate  (cytosol)
   Genes: drs:DEHRE_13200

2. UDP-N-acetylmuramate:NADP+ oxidoreductase (rxn02285_c), EC 1.1.1.158, 1.3.1.98
   UDP-MurNAc + NADP <-> NADPH + H+ + UDP-N-acetylglucosamine enolpyruvate  (cytosol)
   Genes: ene:ENT_17020 or lcj:NCTC11976_03317

3. UDP-N-acetylmuramate:NADP+ oxidoreductase (rxn02284_c), EC 1.1.1.158, 1.3.1.98
   UDP-MurNAc + NAD <-> NADH + H+ + UDP-N-acetylglucosamine enolpyruvate  (cytosol)
   Genes: ene:ENT_17020 or lcj:NCTC11976_03317

4. chitobiose N-acetylglucosaminohydrolase (rxn15005_c), EC 3.2.1.52
   Chitobiose + H2O <-> 2 N-Acetyl-beta-D-glucosamine  (cytosol)
   Genes: lcj:NCTC11976_02987 or lcj:NCTC11976_00281 or llo:LLO_1023 or pth:PTH_2281

5. CDP-3,6-dideoxy-D-glucose 2-epimerase (rxn02975_c), EC 5.1.3.10
   CDPparatose <-> CDPtyvelose  (cytosol)
   Genes: pcay:FRD00_19535 or lcd:clem_00985

6. Udp-4-Deoxy-4-Formamido-L-Arabinose:Undecaprenyl-Phosphate 4-Deoxy-4-Formamido-L-Arabinosyltransferase (rxn07476_c), EC 2.4.2.-, 2.7.8.30
   UDP-L-Ara4FN + H+ + Undecaprenylphosphate <-> Undecaprenyl phosphate alpha-L-Ara4FN + UDP  (cytosol)
   Genes: nim:W01_07660 or blab:EYS05_02965 or dav:DESACE_07045

7. N-Acetyl-D-glucosamine 6-phosphate 2-epimerase (rxn01506_c), EC 5.1.3.9
   N-Acetyl-D-glucosamine 6-phosphate <-> N-Acetylmannosamine 6-phosphate  (cytosol)
   Genes: len:LEP3755_23670

8. CDP-4-dehydro-3,6-dideoxy-D-glucose:NAD+ 3-oxydoreductase (rxn02432_c), EC 1.17.1.1
   CDP-4-dehydro-3,6-dideoxy-D-glucose + H2O + NAD <-> CDP-4-dehydro-6-deoxy-D-glucose + NADH + H+  (cytosol)
   Genes: lcj:NCTC11976_00743 or msd:MYSTI_07516

9. CDP-4-dehydro-3,6-dideoxy-D-glucose:NADP+ 3-oxydoreductase (rxn02433_c), EC 1.17.1.1
   H2O + NADP + CDP-4-dehydro-3,6-dideoxy-D-glucose <-> NADPH + H+ + CDP-4-dehydro-6-deoxy-D-glucose  (cytosol)
   Genes: lcj:NCTC11976_00743 or msd:MYSTI_07516

10. N-Acetyl-D-glucosamine-6-phosphate amidohydrolase (rxn01484_c), EC 3.5.1.25
   H2O + N-Acetyl-D-glucosamine 6-phosphate <-> Acetate + D-Glucosamine phosphate  (cytosol)
   Genes: llo:LLO_1006

11. D-Glucosamine-6-Phosphate Aminohydrolase (Ketol Isomerizing) (rxn15061_c), EC 3.5.99.6
   D-Glucosamine phosphate + H2O <-> NH3 + 6-O-phosphonato-beta-D-fructofuranose  (cytosol)
   Genes: lcj:NCTC11976_01460

12. Phosphoglucosamine Mutase (rxn32450_c), EC 5.4.2.10
   D-Glucosamine phosphate <-> D-Glucosamine1-phosphate  (cytosol)
   Genes: metl:U737_18040 or lcj:NCTC11976_00339

13. Glucosamine-1-Phosphate N-Acetyltransferase (rxn30020_c), EC 2.3.1.157
   Acetyl-CoA + D-Glucosamine1-phosphate -> CoA + H+ + N-Acetyl-D-glucosamine1-phosphate  (cytosol)
   Genes: orb:IPMB12_00550 or lcj:NCTC11976_00812

14. Udp-N-Acetylglucosamine Diphosphorylase (rxn30068_c), EC 2.7.7.23
   N-Acetyl-D-glucosamine1-phosphate + UTP <-> PPi + UDP-N-acetylglucosamine  (cytosol)
   Genes: orb:IPMB12_00550 or lcj:NCTC11976_00812

15. Phosphoenolpyruvate:Udp-N-Acetyl-D-Glucosamine 1-Carboxyvinyl-Transferase (rxn00461_c), EC 2.5.1.7
   Phosphoenolpyruvate + UDP-N-acetylglucosamine -> UDP-N-acetylglucosamine enolpyruvate + Phosphate  (cytosol)
   Genes: cug:C1N91_07610 or aji:C0Z10_06075 or lsh:CAB17_15465

16. Udp-N-Acetylglucosamine Hydro-Lyase (Inverting; Udp-2-Acetamido-2,6-Dideoxy-Beta-L-Arabino-Hexos-4-Ulose-Forming) (rxn16543_c), EC 4.2.1.115
   UDP-N-acetylglucosamine -> UDP-2-acetamido-2,6-dideoxy-beta-L-arabino-4-hexulose + H2O  (cytosol)
   Genes: nmg:Nmag_0147 or pen:PSEEN1500

17. UDP-N-acetyl-D-glucosamine 2-epimerase (rxn00297_c), EC 5.1.3.14
   UDP-N-acetylglucosamine <-> UDP-N-acetyl-D-mannosamine  (cytosol)
   Genes: aem:CK911_10465 or rhr:CKA34_02330

Genes: drs:DEHRE_13200, cug:C1N91_07610, aji:C0Z10_06075, lsh:CAB17_15465, ene:ENT_17020, lcj:NCTC11976_03317, lcj:NCTC11976_02987, lcj:NCTC11976_00281, llo:LLO_1023, pth:PTH_2281, lcj:NCTC11976_01460, metl:U737_18040, lcj:NCTC11976_00339, pcay:FRD00_19535, lcd:clem_00985, nmg:Nmag_0147, pen:PSEEN1500, nim:W01_07660, blab:EYS05_02965, dav:DESACE_07045, len:LEP3755_23670, aem:CK911_10465, rhr:CKA34_02330, lcj:NCTC11976_00743, msd:MYSTI_07516, llo:LLO_1006, orb:IPMB12_00550, lcj:NCTC11976_00812